Aromatic Compounds Degradation, B Ketoadipate pathway in an organism or community that the file does not name
Subsystem of SRR9206212.asm1 (Gibbons-Lab/2021_microbiome_course_data), a genome-scale metabolic model of an organism or community that the file does not name. It holds 9 reactions and 6 genes.
The model file names no subsystems; reactions are grouped by the subsystem or pathway that their identifiers have in BiGG, VMH, KEGG or MetaCyc, so a group may be only a fragment of its pathway.

1. 4 hydroxybenzoate NADPHoxygen oxidoreductase  3 hydroxylating (4HBHYOX), EC 1.14.13.2, 1.14.13.33
   4-Hydroxybenzoate + H+ + NADPH + O2 -> 3,4-Dihydroxybenzoate + H2O + NADP+  (cytosol)
   Genes: k79_480_1

2. Protocatechuate 3 4 dioxygenase (PCADYOX), EC 1.13.11.3
   3,4-Dihydroxybenzoate + O2 -> Cis,cis-Butadiene-1,2,4-tricarboxylate + 2 H+  (cytosol)

3. 3 carboxy cis cis muconate cycloisomerase (MUCCY_kt), EC 5.5.1.2
   Cis,cis-Butadiene-1,2,4-tricarboxylate + H+ -> 4-Carboxymuconolactone  (cytosol)

4. Benzoate 1,2-dioxygenase (BZ12DOX), EC 1.14.12.10
   Benzoate + H+ + NADH + O2 -> Cis-1,2-Dihydroxycyclohexa-3,5-diene-1-carboxylate + NAD+  (cytosol)
   Genes: k79_742_58

5. 1,2-dihydrodihydroxybenzoate dehydrogenase (BZDIOLDH), EC 1.3.1.25
   Cis-1,2-Dihydroxycyclohexa-3,5-diene-1-carboxylate + NAD+ -> Catechol + CO2 + NADH  (cytosol)
   Genes: k79_434_41

6. 3-oxoadipate enol-lactone hydrolase (OXOAEL), EC 3.1.1.24
   5-Oxo-4,5-dihydrofuran-2-acetate + H2O -> 3-Oxoadipate + H+  (cytosol)
   Genes: k79_75_8

7. 3-oxoadipate CoA-transferase (3OADPCOAT), EC 2.8.3.6
   3-Oxoadipate + Succinyl-CoA -> 3-Oxoadipyl-CoA + Succinate  (cytosol)
   Genes: k79_121_12

8. VanillinNAD oxidoreductase (VNDH), EC 1.2.1.67
   H2O + NAD+ + Vanillin -> 2 H+ + NADH + Vanillate  (cytosol)
   Genes: k79_990_13

9. Vanillateoxygen oxidoreductase  demethylating (VNTDM), EC 1.14.13.82
   H+ + NADH + O2 + Vanillate -> 3,4-Dihydroxybenzoate + Formaldehyde + H2O + NAD+  (cytosol)

Genes: k79_121_12, k79_480_1, k79_742_58, k79_434_41, k79_75_8, k79_990_13